Reactions with no subsystem in Escherichia coli DEC10C
Subsystem of AGORA2 Escherichia coli DEC10C, a genome-scale metabolic model of Escherichia coli DEC10C, version 2.01. It holds 39 reactions and 15 genes.

- ADP [cytosol] + 4 H+ [periplasm] + phosphate [cytosol] -> ATP [cytosol] + H2O [cytosol] + 3 H+ [cytosol]. ATP synthase (four protons for one ATP), periplasmatic, no gene assigned.
- 2 H+ [cytosol] + 0.5 O2 [cytosol] + Ubiquinol-8 [cytosol] -> H2O [cytosol] + 2 H+ [periplasm] + Ubiquinone-8 [cytosol]. cytochrome oxidase bd (ubiquinol-8: 2 protons), periplasmatic, no gene assigned.
- Formate [cytosol] + 3 H+ [cytosol] + Ubiquinone-8 [cytosol] -> CO2 [cytosol] + 2 H+ [periplasm] + Ubiquinol-8 [cytosol]. formate dehydrogenase (quinone-8: 2 protons), periplasmatic, no gene assigned.
- Reduced FMN + Isethionic acid + O2 -> FMN + glycolaldehyde + H2O + H+ + Sulfite in the cytosol. FMNH2-dependent monooxygenase (EC 1.14.14.5), encoded by BD55_RS06985.
- Reduced FMN + methanesulfonate + O2 -> formaldehyde + FMN + H2O + H+ + Sulfite in the cytosol. FMNH2-dependent monooxygenase (methanesulfonate) (EC 1.14.14.34, 1.14.14.5, 1.14.14.), encoded by BD55_RS06985.
- ethanesulfonate + Reduced FMN + O2 -> Acetaldehyde + FMN + H2O + H+ + Sulfite in the cytosol. FMNH2-dependent monooxygenase (ethanesulfonate), encoded by BD55_RS06985.
- butanesulfonate + Reduced FMN + O2 -> Butanal + FMN + H2O + H+ + Sulfite in the cytosol. FMNH2-dependent monooxygenase (butanesulfonate) (EC 1.14.14.5), encoded by BD55_RS06985.
- Reduced FMN + hexanesulfonate + O2 -> FMN + H2O + H+ + hexanal + Sulfite in the cytosol. FMN-dependent monooxygenase (hexanesulfonate), encoded by BD55_RS06985.
- Reduced FMN + O2 + sulfoacetate -> FMN + glyoxylate + H2O + H+ + Sulfite in the cytosol. FMNH2-dependent monooxygenase (sulfoacetate), encoded by BD55_RS06985.
- 2 Fe2+ + H+ + NAD+ <-> 2 Fe3+ + NADH in the cytosol. Fe2 NAD oxidoreductase, encoded by BD55_RS06345.
- 0.0030965 10-Formyltetrahydrofolate + 0.0030965 2-Demethylmenaquinone 8 + 0.0030965 5-Methyltetrahydrofolate + 0.0030965 acyl carrier protein + 0.025011 Peptidoglycan polymer (n subunits) + 0.0030965 Adenosylcobalamin + 0.42793 L-alanine + 0.0030965 S-Adenosyl-L-methionine + 0.2467 L-arginine + 0.20083 L-asparagine + 0.20083 L-aspartate + 40.1102 ATP + 0.0030965 calcium(2+) + 0.0030965 Chloride + 0.010648 cardiolipin (tetraoctadecanoyl, n-C18:0) + 0.010648 cardiolipin (14-methyl-hexadecanoyl, anteiso-C17) + 0.010648 cardiolipin (15-methyl-hexadecanoyl, iso-C17) + 0.0030965 CoA + 0.0030965 Co2+ + 0.025011 core oligosaccharide lipid A + 0.084104 CTP + 0.0030965 Cu2+ + 0.076147 L-cysteine + 0.015828 dATP + 0.016213 dCTP + 0.016213 dGTP + DNA replication + 0.02504 dTDP-L-rhamnose + 0.015828 dTTP + 0.0030965 FAD + 0.0030965 Fe2+ + 0.0030965 Fe3+ + 0.21909 L-glutamine + 0.21909 L-glutamate + 0.50987 Glycine + 0.0030965 Reduced glutathione + 0.13541 GTP + 35.5403 H2O + 0.079264 L-histidine + 0.2418 L-isoleucine + 0.0030965 potassium + 0.02504 KDO(2)-lipid IV(A) with laurate + 0.37539 L-leucine + 0.28544 L-lysine + 0.1278 L-methionine + 0.0030965 magnesium + 0.0030965 Mn2+ + 0.0030965 Menaquinone 8 + 0.0030965 NAD+ + 0.0030965 NADP+ + 0.010648 phosphatidylethanolamine (dioctadecanoyl, n-C18:0) + 0.010648 Phosphatidylethanolamine (14-methyl-hexadecanoyl, anteiso-C17) + 0.010648 Phosphatidylethanolamine (15-methyl-hexadecanoyl, iso-C17) + 0.010648 Phosphatidylglycerol (dioctadecanoyl, n-C18:0) + 0.010648 Phosphatidylglycerol (14-methyl-hexadecanoyl, anteiso-C17) + 0.010648 Phosphatidylglycerol (15-methyl-hexadecanoyl, iso-C17) + 0.15452 L-phenylalanine + 0.0030965 Protoheme + 0.18435 L-proline + Protein biosynthesis + 0.0030965 Putrescine + 0.0030965 Pyridoxal 5-phosphate + 0.0030965 Ubiquinone-8 + 0.0030965 Riboflavin + RNA transcription + 0.17946 L-serine + 0.0030965 Siroheme + 0.0030965 sulfate + 0.0030965 Spermidine + 0.0030965 5,6,7,8-Tetrahydrofolate + 0.0030965 Thiamine diphosphate + 0.21107 L-threonine + 0.047202 L-tryptophan + 0.12068 L-tyrosine + 0.025011 Undecaprenyl diphosphate + 0.090832 UTP + 0.35223 L-valine + 0.0030965 Zinc -> 0.025011 Peptidoglycan polymer (n-1 subunits) + 40 ADP + 0.0030965 apoprotein + Produced biomass + 0.0030965 Cobinamide + 0.0030965 5,6-Dimethylbenzimidazole + 40 H+ + 39.9969 phosphate + 0.4846 Diphosphate in the cytosol. bio1, no gene assigned.
- H+ + NADH + Riboflavin -> NAD+ + Reduced riboflavin in the cytosol. flavin reductase (NAD) (EC 1.5.1.36, 1.5.1.41), encoded by BD55_RS04260.
- Reduced ferredoxin + NADP+ -> Oxidized ferredoxin + H+ + NADPH in the cytosol. frdo (EC 1.18.1.2), encoded by WP_000796320.1 or BD55_RS25045.
- Reduced ferredoxin -> Oxidized ferredoxin + Hydrogen in the cytosol. hydrogen:ferredoxin oxidoreductase (EC 1.12.7.2), no gene assigned.
- Hydrogen [cytosol] + 2 H+ [cytosol] + Ubiquinone-8 [cytosol] -> 2 H+ [periplasm] + Ubiquinol-8 [cytosol]. hydrogenase (ubiquinone-8: 2 protons), periplasmatic, no gene assigned.
- Hydrogen [cytosol] + 2 H+ [cytosol] + Menaquinone 8 [cytosol] -> 2 H+ [periplasm] + Menaquinol 8 [cytosol]. Hydrogenase (menaquinone8: 2 protons), periplasmatic, no gene assigned.
- 4 H+ [cytosol] + Menaquinol 8 [cytosol] + 0.5 O2 [cytosol] -> H2O [cytosol] + 4 H+ [periplasm] + Menaquinone 8 [cytosol]. Cytochrome oxidase, proton pump (Menaquinol), periplasmatic, no gene assigned.
- H+ + Menaquinone 8 + NADH -> Menaquinol 8 + NAD+ in the cytosol. NADH dehydrogenase (menaquinone-8 & 0 protons) (EC 1.6.5.3), encoded by WP_000211045.1 or BD55_RS08755.
- 2 H+ [cytosol] + Menaquinol 8 [cytosol] + 0.5 O2 [cytosol] -> H2O [cytosol] + 2 H+ [periplasm] + Menaquinone 8 [cytosol]. cytochrome oxidase bd (menaquinol-8: 2 protons), periplasmatic, no gene assigned.
- Dimethyl sulfoxide + Menaquinol 8 -> Dimethyl sulfide + H2O + Menaquinone 8 in the cytosol. Dimethyl sulfoxide reductase (Menaquinol 8) (EC 1.8.5.3), encoded by BD55_RS06770 and BD55_RS06775 and unknown gene.
- Dimethyl sulfoxide [periplasm] + Menaquinol 8 [cytosol] -> Dimethyl sulfide [periplasm] + H2O [periplasm] + Menaquinone 8 [cytosol]. Dimethyl sulfoxide reductase (Menaquinol), periplasmatic, no gene assigned.
- 2 H+ [periplasm] + 3 Menaquinol 8 [cytosol] + Nitrite [periplasm] -> 2 H2O [periplasm] + 3 Menaquinone 8 [cytosol] + Ammonium [periplasm]. Ammonia-forming cytochrome c nitrite reductase, periplasmic (Menaquinol), periplasmatic, no gene assigned.
- 2 H+ [cytosol] + Menaquinol 8 [cytosol] + Nitrate [cytosol] -> H2O [cytosol] + 2 H+ [periplasm] + Menaquinone 8 [cytosol] + Nitrite [cytosol]. Nitrate reductase (Menaquinol-8), periplasmatic, no gene assigned.
- 6 Ferricytochrome c + 2 H2O + Ammonium <-> 6 Ferrocytochrome C + 8 H+ + Nitrite in the cytosol. Cytochrome c nitrite reductase (EC 1.7.2.2), encoded by BD55_RS27655.
- Menaquinol 8 [cytosol] + Nitrate [periplasm] -> H2O [periplasm] + Menaquinone 8 [cytosol] + Nitrite [periplasm]. Respiratory nitrate reductase, periplasmic (Menaquinol), periplasmatic, no gene assigned.
- 2 H+ [periplasm] + Nitrite [periplasm] + 3 Ubiquinol-8 [cytosol] -> 2 H2O [periplasm] + Ammonium [periplasm] + 3 Ubiquinone-8 [cytosol]. Ammonia-forming cytochrome c nitrite reductase, periplasmic (Ubiquinol), periplasmatic, no gene assigned.
- H+ + Menaquinol 8 + Trimethylamine N-oxide -> H2O + Menaquinone 8 + trimethylamine in the cytosol. Trimethylamine N-oxide reductase (menaquinol 8) (EC 1.6.6.9), encoded by BD55_RS06775 and BD55_RS06770 and unknown gene.
- H+ [periplasm] + Menaquinol 8 [cytosol] + Trimethylamine N-oxide [periplasm] -> H2O [periplasm] + Menaquinone 8 [cytosol] + trimethylamine [periplasm]. Trimethylamine N-oxide reductase menaquinol 8 (extracellular) irreversible, periplasmatic, no gene assigned.
- 2-Demethylmenaquinol 8 [cytosol] + H+ [periplasm] + Trimethylamine N-oxide [periplasm] <-> 2-Demethylmenaquinone 8 [cytosol] + H2O [periplasm] + trimethylamine [periplasm]. Trimethylamine N-oxide reductase demethylmenaquinol 8 (extracellular), periplasmatic, no gene assigned.
- 2-Demethylmenaquinone 8 + Hydrogen -> 2-Demethylmenaquinol 8 in the cytosol. Hydrogenase (Demethylmenaquinone-8: 2 protons) (EC 1.12.99.6), encoded by (BD55_RS22120 or BD55_RS09185) and (BD55_RS22135 or BD55_RS09180).
- 2-Demethylmenaquinol 8 + Dimethyl sulfoxide -> 2-Demethylmenaquinone 8 + Dimethyl sulfide + H2O in the cytosol. Dimethyl sulfoxide reductase (Demethylmenaquinol 8) (EC 1.8.5.3), encoded by unknown gene and BD55_RS06775 and BD55_RS06770.
- 2-Demethylmenaquinone 8 + H+ + NADH -> 2-Demethylmenaquinol 8 + NAD+ in the cytosol. NADH dehydrogenase (demethylmenaquinone-8 & 0 protons) (EC 1.6.5.3), encoded by BD55_RS08755 or WP_000211045.1.
- 2-Demethylmenaquinol 8 [cytosol] + Dimethyl sulfoxide [periplasm] -> 2-Demethylmenaquinone 8 [cytosol] + Dimethyl sulfide [periplasm] + H2O [periplasm]. Dimethyl sulfoxide reductase (2-demethylmenaquinone), periplasmatic, no gene assigned.
- 2-Demethylmenaquinol 8 + H+ + Trimethylamine N-oxide -> 2-Demethylmenaquinone 8 + H2O + trimethylamine in the cytosol. Trimethylamine N-oxide reductase (demethylmenaquinol 8) (EC 1.6.6.9), encoded by BD55_RS06770 and BD55_RS06775 and unknown gene.
- H+ + NADH + Ubiquinone-8 -> NAD+ + Ubiquinol-8 in the cytosol. NADH dehydrogenase (ubiquinone-8 ) (EC 1.6.5.3), encoded by WP_000211045.1 or BD55_RS08755.
- 4.5 H+ [cytosol] + NADH [cytosol] + Ubiquinone-8 [cytosol] -> 3.5 H+ [periplasm] + NAD+ [cytosol] + Ubiquinol-8 [cytosol]. NADH dehydrogenase (ubiquinone-8 & 3.5 protons), periplasmatic, no gene assigned.
- 2 H+ [cytosol] + Nitrate [cytosol] + Ubiquinol-8 [cytosol] -> H2O [cytosol] + 2 H+ [periplasm] + Nitrite [cytosol] + Ubiquinone-8 [cytosol]. Nitrate reductase (Ubiquinol-8), periplasmatic, no gene assigned.
- Nitrate [periplasm] + Ubiquinol-8 [cytosol] -> H2O [periplasm] + Nitrite [periplasm] + Ubiquinone-8 [cytosol]. Respiratory nitrate reductase, periplasmic (Ubiquinol), periplasmatic, no gene assigned.
- Glycerol 3-phosphate + Chinone <-> Dihydroxyacetone phosphate + Hydroquinone in the cytosol. sn-glycerol 3-phosphate:quinone oxidoreductase, encoded by WP_000448139.1.

Genes: BD55_RS06770, BD55_RS06775, BD55_RS06985, BD55_RS06345, BD55_RS04260, WP_000796320.1, BD55_RS25045, BD55_RS22120, BD55_RS09185, BD55_RS22135, BD55_RS09180, WP_000211045.1, BD55_RS08755, BD55_RS27655, WP_000448139.1